Naphthalene degradation in an organism or community that the file does not name
Subsystem of Model Exported from COBRA Toolbox (ashi198/GSMM_internship), a genome-scale metabolic model of an organism or community that the file does not name. It holds 13 reactions and 14 genes.
The model file names no subsystems; reactions are grouped by the subsystem or pathway that their identifiers have in BiGG, VMH, KEGG or MetaCyc, so a group may be only a fragment of its pathway.

1. salicylaldehyde:NAD+ oxidoreductase
   H2O + NAD+ + Salicylaldehyde <-> NADH + H+ + Salicylate  (unknownCompartment1)
   Genes: COBRAProtein85 [WP_102296976.1] or COBRAProtein87 [WP_102300153.1]
   Note: Included by getKEGGModelForOrganism (using HMMs)

2. salicylate,NADH:oxygen oxidoreductase (5-hydroxylating)
   NADH + Oxygen + H+ + Salicylate <-> H2O + NAD+ + 2,5-Dihydroxybenzoate  (unknownCompartment1)
   Genes: COBRAProtein165 [WP_009848201.1] or COBRAProtein166 [WP_102296463.1] or COBRAProtein167 [WP_102295075.1] or COBRAProtein168 [WP_102300377.1]
   Note: Included by getKEGGModelForOrganism (using HMMs)

3. salicylate,NADPH:oxygen oxidoreductase (5-hydroxylating)
   NADPH + Oxygen + H+ + Salicylate <-> H2O + NADP+ + 2,5-Dihydroxybenzoate  (unknownCompartment1)
   Genes: COBRAProtein165 [WP_009848201.1] or COBRAProtein166 [WP_102296463.1] or COBRAProtein167 [WP_102295075.1] or COBRAProtein168 [WP_102300377.1]
   Note: Included by getKEGGModelForOrganism (using HMMs)

4. naphthalene,NADH:oxygen oxidoreductase (1,2-hydroxylating)
   NADH + Oxygen + H+ + Naphthalene <-> NAD+ + cis-1,2-Dihydronaphthalene-1,2-diol  (unknownCompartment1)
   Genes: COBRAProtein165 [WP_009848201.1] or COBRAProtein166 [WP_102296463.1] or COBRAProtein167 [WP_102295075.1] or COBRAProtein168 [WP_102300377.1]
   Note: Included by getKEGGModelForOrganism (using HMMs)

5. rxn04712
   Fumarate + 2-Methylnaphthalene <-> 2-Naphtylmethylsuccinic acid  (unknownCompartment1)
   Genes: COBRAProtein505 [WP_102297592.1] or COBRAProtein506 [WP_099166145.1]
   Note: Included by getKEGGModelForOrganism (using HMMs)

6. naphthalene,NADH:oxygen oxidoreductase (1,2-hydroxylating)
   NADH + Oxygen + H+ + 1-Methylnaphthalene <-> NAD+ + cis-1,2-Dihydroxy-1,2-dihydro-8-methylnaphthalene  (unknownCompartment1)
   Genes: COBRAProtein165 [WP_009848201.1] or COBRAProtein166 [WP_102296463.1] or COBRAProtein167 [WP_102295075.1] or COBRAProtein168 [WP_102300377.1]
   Note: Included by getKEGGModelForOrganism (using HMMs)

7. salicylate,NADH:oxygen oxidoreductase (1-hydroxylating,decarboxylating)
   NADH + Oxygen + H+ + 3-Methylsalicylate <-> H2O + NAD+ + CO2 + 2,3-Dihydroxytoluene  (unknownCompartment1)
   Genes: COBRAProtein162 [WP_102298657.1]
   Note: Included by getKEGGModelForOrganism (using HMMs)

8. 1-hydroxymethylnaphthalene:NAD+ oxidoreductase
   NAD+ + 1-Hydroxymethylnaphthalene <-> NADH + H+ + 1-Naphthaldehyde  (unknownCompartment1)
   Genes: COBRAProtein1 [WP_017064961.1] or COBRAProtein2 [WP_102295583.1] or COBRAProtein3 [WP_004730216.1] or COBRAProtein47 [WP_009845589.1] or COBRAProtein48 [WP_017105552.1]
   Note: Included by getKEGGModelForOrganism (using HMMs)

9. (2-naphthyl)methanol:NAD+ oxidoreductase
   NAD+ + (2-Naphthyl)methanol <-> NADH + H+ + 2-Naphthaldehyde  (unknownCompartment1)
   Genes: COBRAProtein1 [WP_017064961.1] or COBRAProtein2 [WP_102295583.1] or COBRAProtein3 [WP_004730216.1] or COBRAProtein47 [WP_009845589.1] or COBRAProtein48 [WP_017105552.1]
   Note: Included by getKEGGModelForOrganism (using HMMs)

10. naphthalene,NADH:oxygen oxidoreductase (1,2-hydroxylating)
   NADH + Oxygen + H+ + (2-Naphthyl)methanol <-> NAD+ + cis-1,2-Dihydroxy-1,2-dihydro-7-hydroxymethylnaphthalene  (unknownCompartment1)
   Genes: COBRAProtein165 [WP_009848201.1] or COBRAProtein166 [WP_102296463.1] or COBRAProtein167 [WP_102295075.1] or COBRAProtein168 [WP_102300377.1]
   Note: Included by getKEGGModelForOrganism (using HMMs)

11. salicylate,NADH:oxygen oxidoreductase (1-hydroxylating,decarboxylating)
   NADH + Oxygen + H+ + 4-Hydroxymethylsalicylate <-> H2O + NAD+ + CO2 + 4-Hydroxymethylcatechol  (unknownCompartment1)
   Genes: COBRAProtein162 [WP_102298657.1]
   Note: Included by getKEGGModelForOrganism (using HMMs)

12. naphthalene,NADH:oxygen oxidoreductase (1,2-hydroxylating)
   NADH + Oxygen + H+ + 2-Methylnaphthalene <-> NAD+ + cis-1,2-Dihydroxy-1,2-dihydro-7-methylnaphthalene  (unknownCompartment1)
   Genes: COBRAProtein165 [WP_009848201.1] or COBRAProtein166 [WP_102296463.1] or COBRAProtein167 [WP_102295075.1] or COBRAProtein168 [WP_102300377.1]
   Note: Included by getKEGGModelForOrganism (using HMMs)

13. salicylate,NADH:oxygen oxidoreductase (1-hydroxylating,decarboxylating)
   NADH + Oxygen + H+ + 4-Methylsalicylate <-> H2O + NAD+ + CO2 + 4-Methylcatechol  (unknownCompartment1)
   Genes: COBRAProtein162 [WP_102298657.1]
   Note: Included by getKEGGModelForOrganism (using HMMs)

Genes: COBRAProtein85, COBRAProtein87, COBRAProtein165, COBRAProtein166, COBRAProtein167, COBRAProtein168, COBRAProtein505, COBRAProtein506, COBRAProtein162, COBRAProtein1, COBRAProtein2, COBRAProtein3, COBRAProtein47, COBRAProtein48